Folate biosynthesis in an organism or community that the file does not name
Subsystem of CC4414_CarveMe_Model (pramotec/GSMN_chlamy), a genome-scale metabolic model of an organism or community that the file does not name. It holds 5 reactions and 2 genes.
The model file names no subsystems; reactions are grouped by the subsystem or pathway that their identifiers have in BiGG, VMH, KEGG or MetaCyc, so a group may be only a fragment of its pathway.

1. Dihydrofolate:NAD+ oxidoreductase, EC 1.5.1.3
   Folate + H+ + Nicotinamide adenine dinucleotide - reduced => 7,8-Dihydrofolate + Nicotinamide adenine dinucleotide  (cytosol)
   Genes: g2869_t1
   KEGG R02235; MetaNetX MNXR97399

2. Dihydroneopterin aldolase
   Dihydroneopterin => 2 Amino 4 hydroxy 6 hydroxymethyl 7 8 dihydropteridine + Glycolaldehyde  (cytosol)
   MetaNetX MNXR138235

3. Dihydropteroate synthase
   2 Amino 4 hydroxy 6 hydroxymethyl 7 8 dihydropteridine + 4-Aminobenzoate => Dihydropteroate + H2O  (cytosol)
   Genes: g10150_t1
   MetaNetX MNXR142732

4. 5,6,7,8-Tetrahydrofolate:NAD+ oxidoreductase, EC 1.5.1.3
   Folate + 2 H+ + 2 Nicotinamide adenine dinucleotide - reduced => 2 Nicotinamide adenine dinucleotide + 5,6,7,8-Tetrahydrofolate  (cytosol)
   Genes: g2869_t1
   KEGG R00937; MetaNetX MNXR104809

5. 5,6,7,8-Tetrahydrofolate:NADP+ oxidoreductase, EC 1.5.1.3
   Folate + 2 H+ + 2 Nicotinamide adenine dinucleotide phosphate - reduced => 2 Nicotinamide adenine dinucleotide phosphate + 5,6,7,8-Tetrahydrofolate  (cytosol)
   Genes: g2869_t1
   KEGG R00940; MetaNetX MNXR104810